A KEGG organism pathway
Organism: Geobacillus sp. GHH01 (Prokaryotes > Bacteria > Bacilli > Geobacillus) (part 3 of 8)
Projected from a reference pathway through KEGG orthologs, so not all of it need apply to this organism.

Reaction sequence 20
Step 7: 5-O-(1-Carboxyvinyl)-3-phosphoshikimate <=> Chorismate. 5-O-(1-Carboxyvinyl)-3-phosphoshikimate <=> Chorismate + Orthophosphate (R01714, EC 4.2.3.5). Catalysed by chorismate synthase: aroF (GHH_c22960).

Reaction sequence 21
Step 1: D-Fructose 6-phosphate <=> D-Glucosamine 6-phosphate. L-Glutamine + D-Fructose 6-phosphate <=> L-Glutamate + D-Glucosamine 6-phosphate (R00768, EC 2.6.1.16). Catalysed by glutamine---fructose-6-phosphate transaminase (isomerizing): glmS (GHH_c01870).
Step 2: D-Glucosamine 6-phosphate <=> alpha-D-Glucosamine 1-phosphate. alpha-D-Glucosamine 1-phosphate <=> D-Glucosamine 6-phosphate (R02060, EC 5.4.2.10). Catalysed by phosphoglucosamine mutase: glmM1 (GHH_c01860).
Step 3: alpha-D-Glucosamine 1-phosphate <=> N-Acetyl-alpha-D-glucosamine 1-phosphate. Acetyl-CoA + alpha-D-Glucosamine 1-phosphate <=> CoA + N-Acetyl-alpha-D-glucosamine 1-phosphate (R05332, EC 2.3.1.157). Catalysed by bifunctional UDP-N-acetylglucosamine pyrophosphorylase / glucosamine-1-phosphate N-acetyltransferase: gcaD (GHH_c00520).
Step 4: N-Acetyl-alpha-D-glucosamine 1-phosphate <=> UDP-N-acetyl-alpha-D-glucosamine. UTP + N-Acetyl-alpha-D-glucosamine 1-phosphate <=> Diphosphate + UDP-N-acetyl-alpha-D-glucosamine (R00416, EC 2.7.7.23). Catalysed by bifunctional UDP-N-acetylglucosamine pyrophosphorylase / glucosamine-1-phosphate N-acetyltransferase: gcaD.
Step 5: UDP-N-acetyl-alpha-D-glucosamine <=> UDP-N-acetyl-3-(1-carboxyvinyl)-D-glucosamine. Phosphoenolpyruvate + UDP-N-acetyl-alpha-D-glucosamine <=> UDP-N-acetyl-3-(1-carboxyvinyl)-D-glucosamine + Orthophosphate (R00660, EC 2.5.1.7). Catalysed by UDP-N-acetylglucosamine 1-carboxyvinyltransferase: murA (GHH_c34380), murAB (GHH_c34800).
Step 6: UDP-N-acetyl-3-(1-carboxyvinyl)-D-glucosamine <=> UDP-N-acetylmuramate. UDP-N-acetylmuramate + NAD+ <=> UDP-N-acetyl-3-(1-carboxyvinyl)-D-glucosamine + NADH + H+ (R03191, EC 1.3.1.98). Catalysed by UDP-N-acetylmuramate dehydrogenase: murB (GHH_c08600). Alternatively: UDP-N-acetylmuramate + NADP+ <=> UDP-N-acetyl-3-(1-carboxyvinyl)-D-glucosamine + NADPH + H+ (R03192, EC 1.3.1.98). Catalysed by UDP-N-acetylmuramate dehydrogenase: murB.

Reaction sequence 22
Step 1: Acetyl-CoA + Oxaloacetate <=> Citrate. Reaction R00351 (citZ), as in step 1 of reaction sequence 3.
Step 2: Citrate <=> cis-Aconitate. Reaction R01325 (citB), as in step 2 of reaction sequence 3.
Step 3: cis-Aconitate <=> Isocitrate. Reaction R01900 (citB), as in step 2 of reaction sequence 3.
Step 4: Isocitrate <=> Glyoxylate. Isocitrate <=> Succinate + Glyoxylate (R00479, EC 4.1.3.1). Catalysed by isocitrate/methylisocitrate lyase: aceA (GHH_c06290).
Step 5: Acetyl-CoA + Glyoxylate <=> (S)-Malate. (S)-Malate + CoA <=> Acetyl-CoA + H2O + Glyoxylate (R00472, EC 2.3.3.9). Catalysed by malate synthase: glcB (GHH_c15510).
Step 6: (S)-Malate <=> Oxaloacetate. Reaction R00342 (mdh), as in step 10 of reaction sequence 3.

Reaction sequence 23
Step 1: L-Methionine <=> S-Adenosyl-L-methionine. Reaction R00177 (metK), as in step 1 of reaction sequence 7.
Step 2: S-Adenosyl-L-methionine <=> S-Adenosyl-L-homocysteine (R10404, EC 2.1.1.-). Catalysed by putative AdoMet-dependent methyltransferase: yrrT (GHH_c26170).
Step 3: S-Adenosyl-L-homocysteine <=> S-Ribosyl-L-homocysteine. S-Adenosyl-L-homocysteine + H2O <=> S-Ribosyl-L-homocysteine + Adenine (R00194, EC 3.2.2.9). Catalysed by adenosylhomocysteine nucleosidase: mtnN.
Step 4: S-Ribosyl-L-homocysteine <=> L-Homocysteine. S-Ribosyl-L-homocysteine <=> (S)-4,5-Dihydroxypentane-2,3-dione + L-Homocysteine (R01291, EC 4.4.1.21). Catalysed by S-ribosylhomocysteine lyase: luxS (GHH_c29380).
Step 5: L-Homocysteine <=> L-Cystathionine. O-Acetyl-L-serine + L-Homocysteine <=> L-Cystathionine + Acetate (R10305, EC 2.5.1.134). Catalysed by cystathionine beta-synthase (O-acetyl-L-serine): mccA (GHH_c26150).
Step 6: L-Cystathionine <=> L-Cysteine. L-Cystathionine + H2O <=> L-Cysteine + Ammonia + 2-Oxobutanoate (R01001, EC 4.4.1.1). Catalysed by cystathionine gamma-lyase / homocysteine desulfhydrase: mcc (GHH_c26140).

Reaction sequence 24 (genes listed for only part of it)
Step 1: AMP <=> IMP. Reaction R00181. No gene is listed for this step.
Step 2: IMP <=> Inosine. IMP + H2O <=> Inosine + Orthophosphate (R01126, EC 3.1.3.5). Catalysed by 5'-nucleotidase: yhcR (GHH_c18070).
Step 3: From the substrate of step 1: AMP <=> Adenosine. AMP + H2O <=> Adenosine + Orthophosphate (R00183, EC 3.1.3.5). Catalysed by 5'-nucleotidase: yhcR.
Step 4: Adenosine <=> Inosine. Adenosine + H2O <=> Inosine + Ammonia (R01560, EC 3.5.4.4). Catalysed by purine-nucleoside/S-methyl-5'-thioadenosine phosphorylase / adenosine deaminase: ylmD.
Step 5: Inosine <=> Hypoxanthine. Inosine + Orthophosphate <=> Hypoxanthine + alpha-D-Ribose 1-phosphate (R01863, EC 2.4.2.1). Catalysed by purine-nucleoside phosphorylase: pupG (GHH_c24000); purine-nucleoside phosphorylase: deoD (GHH_c15970); purine-nucleoside/S-methyl-5'-thioadenosine phosphorylase / adenosine deaminase: ylmD.
Step 6: Hypoxanthine <=> Xanthine. Hypoxanthine + NAD+ + H2O <=> Xanthine + NADH + H+ (R01768, EC 1.17.1.4). Catalysed by xanthine dehydrogenase molybdenum-binding subunit: pucD2 (GHH_c21850); xanthine dehydrogenase FAD-binding subunit: pucC2 (GHH_c21860); xanthine dehydrogenase iron-sulfur-binding subunit: pucE2 (GHH_c21840).
Step 7: Xanthine <=> Urate. Xanthine + NAD+ + H2O <=> Urate + NADH + H+ (R02103, EC 1.17.1.4). Catalysed by xanthine dehydrogenase molybdenum-binding subunit: pucD2; xanthine dehydrogenase FAD-binding subunit: pucC2; xanthine dehydrogenase iron-sulfur-binding subunit: pucE2.

Reaction sequence 25
Step 1: L-Glutamate <=> N-Acetyl-L-glutamate. Acetyl-CoA + L-Glutamate <=> CoA + N-Acetyl-L-glutamate (R00259, EC 2.3.1.1). Catalysed by amino-acid N-acetyltransferase: GHH_c33640; glutamate N-acetyltransferase / amino-acid N-acetyltransferase: argJ (GHH_c07370).
Step 2: N-Acetyl-L-glutamate <=> N-Acetyl-L-glutamate 5-phosphate. ATP + N-Acetyl-L-glutamate <=> ADP + N-Acetyl-L-glutamate 5-phosphate (R02649, EC 2.7.2.8). Catalysed by acetylglutamate kinase: argB (GHH_c07380).
Step 3: N-Acetyl-L-glutamate 5-phosphate <=> N-Acetyl-L-glutamate 5-semialdehyde. N-Acetyl-L-glutamate 5-semialdehyde + Orthophosphate + NADP+ <=> N-Acetyl-L-glutamate 5-phosphate + NADPH + H+ (R03443, EC 1.2.1.38). Catalysed by N-acetyl-gamma-glutamyl-phosphate reductase: argC (GHH_c07360).
Step 4: N-Acetyl-L-glutamate 5-semialdehyde <=> N-Acetylornithine. N-Acetylornithine + 2-Oxoglutarate <=> N-Acetyl-L-glutamate 5-semialdehyde + L-Glutamate (R02283, EC 2.6.1.11). Catalysed by acetylornithine/N-succinyldiaminopimelate aminotransferase: argD (GHH_c07390).
Step 5: N-Acetylornithine <=> L-Ornithine. N-Acetylornithine + L-Glutamate <=> L-Ornithine + N-Acetyl-L-glutamate (R02282, EC 2.3.1.35). Catalysed by glutamate N-acetyltransferase / amino-acid N-acetyltransferase: argJ.

Reaction sequence 26
Step 1: IMP <=> Xanthosine 5'-phosphate. IMP + NAD+ + H2O <=> Xanthosine 5'-phosphate + NADH + H+ (R01130, EC 1.1.1.205). Catalysed by IMP dehydrogenase: guaB (GHH_c00140).
Step 2: Xanthosine 5'-phosphate <=> GMP. ATP + Xanthosine 5'-phosphate + Ammonia <=> AMP + Diphosphate + GMP (R01230, EC 6.3.5.2). Catalysed by GMP synthase (glutamine-hydrolysing): guaA (GHH_c02900). Alternatively: ATP + Xanthosine 5'-phosphate + L-Glutamine + H2O <=> AMP + Diphosphate + GMP + L-Glutamate (R01231, EC 6.3.5.2). Catalysed by GMP synthase (glutamine-hydrolysing): guaA.
Step 3: GMP <=> GDP. ATP + GMP <=> ADP + GDP (R00332, EC 2.7.4.8). Catalysed by guanylate kinase: gmk (GHH_c10930).
Step 4: GDP <=> GTP. ATP + GDP <=> ADP + GTP (R00330, EC 2.7.4.6). Catalysed by nucleoside-diphosphate kinase: ndk.

Reaction sequence 27
Step 1: UMP <=> UDP. ATP + UMP <=> ADP + UDP (R00158, EC 2.7.4.22). Catalysed by uridylate kinase: pyrH (GHH_c11760).
Step 2: UDP <=> UTP. ATP + UDP <=> ADP + UTP (R00156, EC 2.7.4.6). Catalysed by nucleoside-diphosphate kinase: ndk.
Step 3: UTP <=> CTP. ATP + UTP + Ammonia <=> ADP + Orthophosphate + CTP (R00571, EC 6.3.4.2). Catalysed by CTP synthase: pyrG (GHH_c34850). Alternatively: ATP + UTP + L-Glutamine + H2O <=> ADP + Orthophosphate + CTP + L-Glutamate (R00573, EC 6.3.4.2). Catalysed by CTP synthase: pyrG.
Step 4: CTP <=> CDP. ATP + CDP <=> ADP + CTP (R00570, EC 2.7.4.6). Catalysed by nucleoside-diphosphate kinase: ndk.

Reaction sequence 28
Step 1: L-Valine <=> 3-Methyl-2-oxobutanoic acid. Reaction R01214 (ilvE), as in step 5 of reaction sequence 5.
Step 2: 3-Methyl-2-oxobutanoic acid <=> 2-Dehydropantoate. 5,10-Methylenetetrahydrofolate + 3-Methyl-2-oxobutanoic acid + H2O <=> Tetrahydrofolate + 2-Dehydropantoate (R01226, EC 2.1.2.11). Catalysed by 3-methyl-2-oxobutanoate hydroxymethyltransferase: panB (GHH_c22680).
Step 3: 2-Dehydropantoate <=> (R)-Pantoate. (R)-Pantoate + NADP+ <=> 2-Dehydropantoate + NADPH + H+ (R02472, EC 1.1.1.169). Catalysed by 2-dehydropantoate 2-reductase: ykpB (GHH_c05660), ylbQ (GHH_c10450).
Step 4: New starting compound: L-Aspartate <=> beta-Alanine. L-Aspartate <=> beta-Alanine + CO2 (R00489, EC 4.1.1.11). Catalysed by aspartate 1-decarboxylase: panD (GHH_c22660).
Step 5: (R)-Pantoate + beta-Alanine <=> Pantothenate. ATP + (R)-Pantoate + beta-Alanine <=> AMP + Diphosphate + Pantothenate (R02473, EC 6.3.2.1). Catalysed by pantoate--beta-alanine ligase: panC (GHH_c22670).

Reaction sequence 29
Step 1: D-Fructose 6-phosphate + D-Glyceraldehyde 3-phosphate <=> D-Erythrose 4-phosphate + D-Xylulose 5-phosphate (R01067, EC 2.2.1.1). Catalysed by transketolase: tkt (GHH_c12560).
Step 2: D-Erythrose 4-phosphate + D-Fructose 6-phosphate <=> Sedoheptulose 7-phosphate + D-Glyceraldehyde 3-phosphate. Sedoheptulose 7-phosphate + D-Glyceraldehyde 3-phosphate <=> D-Erythrose 4-phosphate + D-Fructose 6-phosphate (R08575, EC 2.2.1.2). Catalysed by transaldolase: ywjH (GHH_c34810).
Step 3: Sedoheptulose 7-phosphate + D-Glyceraldehyde 3-phosphate <=> D-Ribose 5-phosphate + D-Xylulose 5-phosphate (R01641, EC 2.2.1.1). Catalysed by transketolase: tkt.
Step 4: D-Xylulose 5-phosphate <=> D-Ribulose 5-phosphate. D-Ribulose 5-phosphate <=> D-Xylulose 5-phosphate (R01529, EC 5.1.3.1). Catalysed by ribulose-phosphate 3-epimerase: rpe (GHH_c11040).
Step 5: D-Ribulose 5-phosphate <=> D-Ribose 5-phosphate. D-Ribose 5-phosphate <=> D-Ribulose 5-phosphate (R01056, EC 5.3.1.6). Catalysed by ribose 5-phosphate isomerase B: ywlF (GHH_c34650).

Reaction sequence 30
Step 1: Pantothenate <=> D-4'-Phosphopantothenate. ATP + Pantothenate <=> ADP + D-4'-Phosphopantothenate (R03018, EC 2.7.1.33). Catalysed by type III pantothenate kinase: coaX (GHH_c00740).
Step 2: D-4'-Phosphopantothenate <=> (R)-4'-Phosphopantothenoyl-L-cysteine. CTP + D-4'-Phosphopantothenate + L-Cysteine <=> CMP + Diphosphate + (R)-4'-Phosphopantothenoyl-L-cysteine (R04231, EC 6.3.2.5). Catalysed by phosphopantothenoylcysteine decarboxylase / phosphopantothenate---cysteine ligase: coaBC (GHH_c10950).
Step 3: (R)-4'-Phosphopantothenoyl-L-cysteine <=> Pantetheine 4'-phosphate. (R)-4'-Phosphopantothenoyl-L-cysteine <=> Pantetheine 4'-phosphate + CO2 (R03269, EC 4.1.1.36). Catalysed by phosphopantothenoylcysteine decarboxylase / phosphopantothenate---cysteine ligase: coaBC.
Step 4: Pantetheine 4'-phosphate <=> Dephospho-CoA. ATP + Pantetheine 4'-phosphate <=> Diphosphate + Dephospho-CoA (R03035, EC 2.7.7.3). Catalysed by pantetheine-phosphate adenylyltransferase: coaD (GHH_c10360).
Step 5: Dephospho-CoA <=> CoA. ATP + Dephospho-CoA <=> ADP + CoA (R00130, EC 2.7.1.24). Catalysed by dephospho-CoA kinase: coaE (GHH_c28090).

Reaction sequence 31
Step 1: Pimeloyl-[acyl-carrier protein] <=> 8-Amino-7-oxononanoate. Pimeloyl-[acyl-carrier protein] + L-Alanine <=> 8-Amino-7-oxononanoate + Acyl-carrier protein + CO2 (R10124, EC 2.3.1.47). Catalysed by 8-amino-7-oxononanoate synthase: kbl (GHH_c22120).
Step 2: New starting compound: Pimeloyl-CoA <=> 8-Amino-7-oxononanoate. Pimeloyl-CoA + L-Alanine <=> 8-Amino-7-oxononanoate + CoA + CO2 (R03210, EC 2.3.1.47). Catalysed by 8-amino-7-oxononanoate synthase: kbl.
Step 3: 8-Amino-7-oxononanoate <=> 7,8-Diaminononanoate. S-Adenosyl-L-methionine + 8-Amino-7-oxononanoate <=> S-Adenosyl-4-methylthio-2-oxobutanoate + 7,8-Diaminononanoate (R03231, EC 2.6.1.62). Catalysed by adenosylmethionine---8-amino-7-oxononanoate aminotransferase: bioA (GHH_c30900).
Step 4: 7,8-Diaminononanoate <=> Dethiobiotin. ATP + 7,8-Diaminononanoate + CO2 <=> ADP + Orthophosphate + Dethiobiotin (R03182, EC 6.3.3.3). Catalysed by dethiobiotin synthetase: bioD (GHH_c30910).
Step 5: Dethiobiotin <=> Biotin. Dethiobiotin + Sulfur donor + 2 S-Adenosyl-L-methionine + 2 e- + 2 H+ <=> Biotin + 2 L-Methionine + 2 5'-Deoxyadenosine (R01078, EC 2.8.1.6). Catalysed by biotin synthase: bioB (GHH_c15860).

Reaction sequence 32
Step 1: 3,4-Dihydroxyphenylacetate <=> 2-Hydroxy-5-carboxymethylmuconate semialdehyde. 3,4-Dihydroxyphenylacetate + Oxygen <=> 2-Hydroxy-5-carboxymethylmuconate semialdehyde (R03303, EC 1.13.11.15). Catalysed by 3,4-dihydroxyphenylacetate 2,3-dioxygenase: GHH_c14870.
Step 2: 2-Hydroxy-5-carboxymethylmuconate semialdehyde <=> 5-Carboxymethyl-2-hydroxymuconate. 2-Hydroxy-5-carboxymethylmuconate semialdehyde + NAD+ + H2O <=> 5-Carboxymethyl-2-hydroxymuconate + NADH + H+ (R04418, EC 1.2.1.60). Catalysed by 5-carboxymethyl-2-hydroxymuconic-semialdehyde dehydrogenase: hpcC (GHH_c31020).
Step 3: 5-Carboxymethyl-2-hydroxymuconate <=> 5-Carboxy-2-oxohept-3-enedioate (R04379, EC 5.3.3.10). Catalysed by 5-carboxymethyl-2-hydroxymuconate isomerase: hpcD (GHH_c31030).
Step 4: 5-Carboxy-2-oxohept-3-enedioate <=> 2-Hydroxyhepta-2,4-dienedioate. 5-Carboxy-2-oxohept-3-enedioate <=> 2-Hydroxyhepta-2,4-dienedioate + CO2 (R04380, EC 4.1.1.68). Catalysed by 5-oxopent-3-ene-1,2,5-tricarboxylate decarboxylase / 2-hydroxyhepta-2,4-diene-1,7-dioate isomerase: hpaG1 (GHH_c31040), hpaG2 (GHH_c31050).
Step 5: 2-Hydroxyhepta-2,4-dienedioate <=> 2-Oxohept-3-enedioate. 2-Oxohept-3-enedioate <=> 2-Hydroxyhepta-2,4-dienedioate (R04134, EC 5.3.3.-). Catalysed by 5-oxopent-3-ene-1,2,5-tricarboxylate decarboxylase / 2-hydroxyhepta-2,4-diene-1,7-dioate isomerase: hpaG1, hpaG2.

Reaction sequence 33
Step 1: GTP <=> (8S)-3',8-Cyclo-7,8-dihydroguanosine 5'-triphosphate. GTP + S-Adenosyl-L-methionine + Reduced acceptor <=> (8S)-3',8-Cyclo-7,8-dihydroguanosine 5'-triphosphate + 5'-Deoxyadenosine + L-Methionine + Acceptor (R09394, EC 4.1.99.22). Catalysed by GTP 3',8-cyclase: moaA (GHH_c07240).
Step 2: (8S)-3',8-Cyclo-7,8-dihydroguanosine 5'-triphosphate <=> Precursor Z. (8S)-3',8-Cyclo-7,8-dihydroguanosine 5'-triphosphate + H2O <=> Precursor Z + Diphosphate (R11372, EC 4.6.1.17). Catalysed by cyclic pyranopterin monophosphate synthase: ydiG (GHH_c02760).
Step 3: Precursor Z <=> Molybdopterin. Precursor Z + 2 Thiocarboxy-[sulfur-carrier protein] <=> Molybdopterin + 2 Sulfur-carrier protein (R09395, EC 2.8.1.12). Catalysed by molybdopterin synthase catalytic subunit: moaE (GHH_c07280).
Step 4: Molybdopterin <=> Adenylated molybdopterin. ATP + Molybdopterin <=> Diphosphate + Adenylated molybdopterin (R09726, EC 2.7.7.75). Catalysed by molybdopterin adenylyltransferase: moaB (GHH_c28430).
Step 5: Adenylated molybdopterin <=> Molybdoenzyme molybdenum cofactor. Adenylated molybdopterin + Molybdate <=> Molybdoenzyme molybdenum cofactor + AMP + H2O (R09735, EC 2.10.1.1). Catalysed by molybdopterin molybdotransferase: moeA (GHH_c07260).

Reaction sequence 34
Step 1: IMP <=> N6-(1,2-Dicarboxyethyl)-AMP. GTP + IMP + L-Aspartate <=> GDP + Orthophosphate + N6-(1,2-Dicarboxyethyl)-AMP (R01135, EC 6.3.4.4). Catalysed by adenylosuccinate synthase: purA (GHH_c35650).
Step 2: N6-(1,2-Dicarboxyethyl)-AMP <=> AMP. N6-(1,2-Dicarboxyethyl)-AMP <=> Fumarate + AMP (R01083, EC 4.3.2.2). Catalysed by adenylosuccinate lyase: purB.
Step 3: AMP <=> ADP. ATP + AMP <=> 2 ADP (R00127, EC 2.7.4.3). Catalysed by adenylate kinase: adk (GHH_c01500).
Step 4: ADP <=> ATP. ATP + NDP <=> ADP + Nucleoside triphosphate (R00331, EC 2.7.4.6). Catalysed by nucleoside-diphosphate kinase: ndk.

Reaction sequence 35
Step 1: L-Arginine <=> Agmatine. L-Arginine <=> Agmatine + CO2 (R00566, EC 4.1.1.19). Catalysed by arginine decarboxylase: speA (GHH_c10030).
Step 2: Agmatine <=> Putrescine. Agmatine + H2O <=> Putrescine + Urea (R01157, EC 3.5.3.11). Catalysed by agmatinase: gbh (GHH_c13310), GHH_c19800, speB (GHH_c34990).
Step 3: New starting compound: S-Adenosyl-L-methionine <=> S-Adenosylmethioninamine. Reaction R00178 (speD, speH), as in step 2 of reaction sequence 7.
Step 4: S-Adenosylmethioninamine + Putrescine <=> Spermidine. Reaction R01920 (speE1, speE2), as in step 3 of reaction sequence 7.

Reaction sequence 36
Step 1: D-Ribulose 5-phosphate + Formaldehyde <=> D-arabino-Hex-3-ulose 6-phosphate (R05338, EC 4.1.2.43). Catalysed by 3-hexulose-6-phosphate synthase: hxlA (GHH_c21400).
Step 2: D-arabino-Hex-3-ulose 6-phosphate <=> D-Fructose 6-phosphate (R05339, EC 5.3.1.27). Catalysed by 6-phospho-3-hexuloisomerase: hxlB (GHH_c21390).
Step 3: D-Fructose 6-phosphate <=> D-Fructose 1,6-bisphosphate. Reaction R00756 (pfkA), as in step 3 of reaction sequence 8.
Step 4: D-Fructose 1,6-bisphosphate <=> D-Glyceraldehyde 3-phosphate. Reaction R01068 (fba), as in step 4 of reaction sequence 8.

Reaction sequence 37 (genes listed for only part of it)
Step 1: L-Histidine <=> Urocanate. L-Histidine <=> Urocanate + Ammonia (R01168, EC 4.3.1.3). Catalysed by histidine ammonia-lyase: hutH (GHH_c04070).
Step 2: Urocanate <=> 4-Imidazolone-5-propanoate. 4-Imidazolone-5-propanoate <=> Urocanate + H2O (R02914, EC 4.2.1.49). Catalysed by urocanate hydratase: hutU (GHH_c12910).
Step 3: 4-Imidazolone-5-propanoate <=> N-Formimino-L-glutamate. 4-Imidazolone-5-propanoate + H2O <=> N-Formimino-L-glutamate (R02288, EC 3.5.2.7). Catalysed by imidazolonepropionase: hutI (GHH_c12920).
Step 4: N-Formimino-L-glutamate <=> N-Formyl-L-glutamate. Reaction R02286. No gene is listed for this step.
Step 5: N-Formyl-L-glutamate <=> L-Glutamate. Reaction R00525. No gene is listed for this step.
  Alternative to steps 4-5: N-Formimino-L-glutamate <=> L-Glutamate. N-Formimino-L-glutamate + H2O <=> L-Glutamate + Formamide (R02285, EC 3.5.3.8). Catalysed by formiminoglutamase: hutG (GHH_c12890).

Reaction sequence 38
Step 1: Sulfate <=> Adenylyl sulfate. ATP + Sulfate <=> Diphosphate + Adenylyl sulfate (R00529, EC 2.7.7.4). Catalysed by sulfate adenylyltransferase: sat (GHH_c04310).
Step 2: Adenylyl sulfate <=> 3'-Phosphoadenylyl sulfate. ATP + Adenylyl sulfate <=> ADP + 3'-Phosphoadenylyl sulfate (R00509, EC 2.7.1.25). Catalysed by adenylylsulfate kinase: cysC (GHH_c04300).
Step 3: 3'-Phosphoadenylyl sulfate <=> Sulfite. Thioredoxin + 3'-Phosphoadenylyl sulfate <=> Thioredoxin disulfide + Sulfite + Adenosine 3',5'-bisphosphate (R02021, EC 1.8.4.8). Catalysed by phosphoadenosine phosphosulfate reductase: cysH (GHH_c04330).
Step 4: Sulfite <=> Hydrogen sulfide. Hydrogen sulfide + 3 NADP+ + 3 H2O <=> Sulfite + 3 NADPH + 3 H+ (R00858, EC 1.8.1.2). Catalysed by sulfite reductase (NADPH) flavoprotein alpha-component: cysJ (GHH_c13930); sulfite reductase (NADPH) hemoprotein beta-component: cysI (GHH_c13940).

Reaction sequence 39
Step 1: Glycine + Lipoylprotein <=> [Protein]-S8-aminomethyldihydrolipoyllysine + CO2 (R03425, EC 1.4.4.2). Catalysed by glycine cleavage system P protein (glycine dehydrogenase) subunit 1: gcvPA (GHH_c25010); glycine cleavage system P protein (glycine dehydrogenase) subunit 2: gcvPB (GHH_c25000).
Step 2: [Protein]-S8-aminomethyldihydrolipoyllysine + Tetrahydrofolate <=> Dihydrolipoylprotein + 5,10-Methylenetetrahydrofolate + Ammonia (R04125, EC 2.1.2.10). Catalysed by glycine cleavage system T protein (aminomethyltransferase): gcvT (GHH_c25020).
Step 3: Dihydrolipoylprotein <=> Lipoylprotein. Dihydrolipoylprotein + NAD+ <=> Lipoylprotein + NADH + H+ (R03815, EC 1.8.1.4). Catalysed by dihydrolipoyl dehydrogenase: pdhD, lpdV.
Step 4: From the substrate of step 2: Glycine + Tetrahydrofolate <=> Ammonia + 5,10-Methylenetetrahydrofolate. Glycine + Tetrahydrofolate + NAD+ <=> 5,10-Methylenetetrahydrofolate + Ammonia + CO2 + NADH + H+ (R01221, EC 1.4.1.27). Catalysed by glycine cleavage system P protein (glycine dehydrogenase) subunit 1: gcvPA; glycine cleavage system P protein (glycine dehydrogenase) subunit 2: gcvPB; dihydrolipoyl dehydrogenase: pdhD, lpdV; glycine cleavage system T protein (aminomethyltransferase): gcvT; glycine cleavage system H protein: gcvH (GHH_c30790).

Reaction sequence 40
Step 1: D-Galactose <=> alpha-D-Galactose (R10619, EC 5.1.3.3). Catalysed by aldose 1-epimerase: mro1 (GHH_c19430), mro2 (GHH_c19520).
Step 2: alpha-D-Galactose <=> alpha-D-Galactose 1-phosphate. ATP + alpha-D-Galactose <=> ADP + alpha-D-Galactose 1-phosphate (R01092, EC 2.7.1.6). Catalysed by galactokinase: galK (GHH_c22390).
Step 3: alpha-D-Galactose 1-phosphate + UDP-glucose <=> UDP-alpha-D-galactose + D-Glucose 1-phosphate. UDP-glucose + alpha-D-Galactose 1-phosphate <=> D-Glucose 1-phosphate + UDP-alpha-D-galactose (R00955, EC 2.7.7.12). Catalysed by UDPglucose--hexose-1-phosphate uridylyltransferase: galT (GHH_c22370).
Step 4: UDP-alpha-D-galactose <=> UDP-glucose. UDP-glucose <=> UDP-alpha-D-galactose (R00291, EC 5.1.3.2). Catalysed by UDP-glucose 4-epimerase: galE1 (GHH_c22380), galE2 (GHH_c33930).

Reaction sequence 41
Step 1: 3-Methyl-2-oxobutanoic acid + Acetyl-CoA <=> alpha-Isopropylmalate. alpha-Isopropylmalate + CoA <=> Acetyl-CoA + 3-Methyl-2-oxobutanoic acid + H2O (R01213, EC 2.3.3.13). Catalysed by 2-isopropylmalate synthase: leuA (GHH_c27360).
Step 2: alpha-Isopropylmalate => (2R,3S)-3-Isopropylmalate. alpha-Isopropylmalate <=> 2-Isopropylmaleate + H2O (R03968, EC 4.2.1.33). Catalysed by 3-isopropylmalate/(R)-2-methylmalate dehydratase large subunit: leuC (GHH_c27340); 3-isopropylmalate/(R)-2-methylmalate dehydratase small subunit: leuD (GHH_c27330). Then: (2R,3S)-3-Isopropylmalate <=> 2-Isopropylmaleate + H2O (R04001, EC 4.2.1.33). Catalysed by 3-isopropylmalate/(R)-2-methylmalate dehydratase large subunit: leuC; 3-isopropylmalate/(R)-2-methylmalate dehydratase small subunit: leuD.
Step 3: (2R,3S)-3-Isopropylmalate <=> 4-Methyl-2-oxopentanoate. (2R,3S)-3-Isopropylmalate + NAD+ <=> (2S)-2-Isopropyl-3-oxosuccinate + NADH + H+ (R04426, EC 1.1.1.85). Catalysed by 3-isopropylmalate dehydrogenase: leuB (GHH_c27350). Then: 4-Methyl-2-oxopentanoate + CO2 <=> (2S)-2-Isopropyl-3-oxosuccinate (R01652). Non-enzymatic.

Reaction sequence 42 (genes listed for only part of it)
Step 1: Acetyl-CoA <=> Malonyl-CoA. ATP + Acetyl-CoA + HCO3- <=> ADP + Orthophosphate + Malonyl-CoA (R00742, EC 6.4.1.2). Catalysed by acetyl-CoA carboxylase, biotin carboxylase subunit: yngH (GHH_c16160), accC (GHH_c24730); acetyl-CoA carboxylase carboxyl transferase subunit alpha: accA (GHH_c28220); acetyl-CoA carboxylase carboxyl transferase subunit beta: accD (GHH_c28230); acetyl-CoA carboxylase biotin carboxyl carrier protein: yngHB (GHH_c16170), accB (GHH_c24740).
Step 2: Malonyl-CoA <=> Malonyl-[acyl-carrier protein]. Malonyl-CoA + Acyl-carrier protein <=> CoA + Malonyl-[acyl-carrier protein] (R01626, EC 2.3.1.39). Catalysed by [acyl-carrier-protein] S-malonyltransferase: fabD (GHH_c11140).
Step 3: From the substrate of step 1: Acetyl-CoA <=> Acetyl-[acyl-carrier protein]. Reaction R01624. No gene is listed for this step.
Step 4: Acetyl-[acyl-carrier protein] + Malonyl-[acyl-carrier protein] <=> Acetoacetyl-[acp]. Reaction R04355 (fabF), as in step 1 of reaction sequence 1.
  Alternative to steps 3-4: Acetyl-CoA + Malonyl-[acyl-carrier protein] <=> Acetoacetyl-[acp]. Acetyl-CoA + Malonyl-[acyl-carrier protein] <=> Acetoacetyl-[acp] + CoA + CO2 (R10707, EC 2.3.1.180). Catalysed by 3-oxoacyl-[acyl-carrier-protein] synthase III: fabH (GHH_c07480).

Reaction sequence 43
Step 1: D-Glucose 1-phosphate <=> dTDP-glucose. dTTP + D-Glucose 1-phosphate <=> Diphosphate + dTDP-glucose (R02328, EC 2.7.7.24). Catalysed by glucose-1-phosphate thymidylyltransferase: spsI (GHH_c34020).
Step 2: dTDP-glucose <=> dTDP-4-oxo-6-deoxy-D-glucose. dTDP-glucose <=> dTDP-4-oxo-6-deoxy-D-glucose + H2O (R06513, EC 4.2.1.46). Catalysed by dTDP-glucose 4,6-dehydratase: spsJ2 (GHH_c34000).
Step 3: dTDP-4-oxo-6-deoxy-D-glucose <=> dTDP-4-dehydro-beta-L-rhamnose (R06514, EC 5.1.3.13). Catalysed by dTDP-4-dehydrorhamnose 3,5-epimerase: spsL (GHH_c34010).
Step 4: dTDP-4-dehydro-beta-L-rhamnose <=> dTDP-L-rhamnose. dTDP-L-rhamnose + NADP+ <=> dTDP-4-dehydro-beta-L-rhamnose + NADPH + H+ (R02777, EC 1.1.1.133). Catalysed by dTDP-4-dehydrorhamnose reductase: spsK (GHH_c33990).

Reaction sequence 44 (genes listed for only part of it)
Step 1: D-Glucose 1-phosphate <=> UDP-glucose. UTP + D-Glucose 1-phosphate <=> Diphosphate + UDP-glucose (R00289, EC 2.7.7.9). Catalysed by UTP--glucose-1-phosphate uridylyltransferase: gtaB1 (GHH_c33370), gtaB2 (GHH_c34100).
Step 2: UDP-glucose <=> Amylose. Reaction R00292. No gene is listed for this step.
Step 3: From the substrate of step 1: D-Glucose 1-phosphate <=> ADP-glucose. ATP + D-Glucose 1-phosphate <=> Diphosphate + ADP-glucose (R00948, EC 2.7.7.27). Catalysed by glucose-1-phosphate adenylyltransferase: glgD (GHH_c29580), glgC (GHH_c29590).
Step 4: ADP-glucose <=> Amylose. ADP-glucose + Amylose <=> ADP + Amylose (R02421, EC 2.4.1.21). Catalysed by starch synthase: glgA (GHH_c29570).
Step 5: Amylose <=> Starch (R02110, EC 2.4.1.18). Catalysed by 1,4-alpha-glucan branching enzyme: glgB (GHH_c29600).

Reaction sequence 45
Step 1: L-Ornithine <=> L-Glutamate 5-semialdehyde. L-Ornithine + 2-Oxoglutarate <=> L-Glutamate 5-semialdehyde + L-Glutamate (R00667, EC 2.6.1.13). Catalysed by ornithine--oxo-acid transaminase: rocD (GHH_c02160).
Step 2: L-Glutamate 5-semialdehyde <=> (S)-1-Pyrroline-5-carboxylate. L-Glutamate 5-semialdehyde <=> (S)-1-Pyrroline-5-carboxylate + H2O (R03314). Non-enzymatic.
Step 3: (S)-1-Pyrroline-5-carboxylate <=> L-Proline. L-Proline + NAD+ <=> (S)-1-Pyrroline-5-carboxylate + NADH + H+ (R01248, EC 1.5.1.2). Catalysed by pyrroline-5-carboxylate reductase: proI (GHH_c24180). Alternatively: L-Proline + NADP+ <=> (S)-1-Pyrroline-5-carboxylate + NADPH + H+ (R01251, EC 1.5.1.2). Catalysed by pyrroline-5-carboxylate reductase: proI.
Step 4: L-Proline <=> (S)-1-Pyrroline-5-carboxylate. L-Proline + Quinone <=> (S)-1-Pyrroline-5-carboxylate + Hydroquinone (R01253, EC 1.5.5.2). Catalysed by proline dehydrogenase: fadM (GHH_c30850).

Reaction sequence 46
Step 1: 5-(2-Hydroxyethyl)-4-methylthiazole <=> 4-Methyl-5-(2-phosphooxyethyl)thiazole. ATP + 5-(2-Hydroxyethyl)-4-methylthiazole <=> ADP + 4-Methyl-5-(2-phosphooxyethyl)thiazole (R04448, EC 2.7.1.50). Catalysed by hydroxyethylthiazole kinase: thiM (GHH_c15280).
Step 2: New starting compound: 4-Amino-5-hydroxymethyl-2-methylpyrimidine <=> 4-Amino-2-methyl-5-(phosphooxymethyl)pyrimidine. ATP + 4-Amino-5-hydroxymethyl-2-methylpyrimidine <=> ADP + 4-Amino-2-methyl-5-(phosphooxymethyl)pyrimidine (R03471, EC 2.7.1.49). Catalysed by hydroxymethylpyrimidine/phosphomethylpyrimidine kinase: thiD (GHH_c15290).
Step 3: 4-Amino-2-methyl-5-(phosphooxymethyl)pyrimidine <=> 4-Amino-5-hydroxymethyl-2-methylpyrimidine diphosphate. ATP + 4-Amino-2-methyl-5-(phosphooxymethyl)pyrimidine <=> ADP + 4-Amino-5-hydroxymethyl-2-methylpyrimidine diphosphate (R04509, EC 2.7.4.7). Catalysed by hydroxymethylpyrimidine/phosphomethylpyrimidine kinase: thiD.
Step 4: 4-Amino-5-hydroxymethyl-2-methylpyrimidine diphosphate + 4-Methyl-5-(2-phosphooxyethyl)thiazole <=> Thiamin monophosphate. 4-Amino-5-hydroxymethyl-2-methylpyrimidine diphosphate + 4-Methyl-5-(2-phosphooxyethyl)thiazole <=> Diphosphate + Thiamin monophosphate (R03223, EC 2.5.1.3). Catalysed by thiamine-phosphate pyrophosphorylase: thiE (GHH_c15300).

Reaction sequence 47
Step 1: L-Glutamate <=> L-Glutamyl 5-phosphate. ATP + L-Glutamate <=> ADP + L-Glutamyl 5-phosphate (R00239, EC 2.7.2.11). Catalysed by glutamate 5-kinase: proB (GHH_c20900).
Step 2: L-Glutamyl 5-phosphate <=> L-Glutamate 5-semialdehyde. L-Glutamate 5-semialdehyde + Orthophosphate + NADP+ <=> L-Glutamyl 5-phosphate + NADPH + H+ (R03313, EC 1.2.1.41). Catalysed by glutamate-5-semialdehyde dehydrogenase: proA (GHH_c20910).
Step 3: L-Glutamate 5-semialdehyde <=> (S)-1-Pyrroline-5-carboxylate. L-Glutamate 5-semialdehyde <=> (S)-1-Pyrroline-5-carboxylate + H2O (R03314). Non-enzymatic.
Step 4: (S)-1-Pyrroline-5-carboxylate <=> L-Proline. Reaction R01251 (proI), as in step 3 of reaction sequence 45.

Reaction sequence 48
Step 1: Nitrate <=> Nitrite. Nitrite + Acceptor + H2O <=> Nitrate + Reduced acceptor (R00798, EC 1.7.99.-). Catalysed by nitrate reductase / nitrite oxidoreductase, alpha subunit: narG (GHH_c18680); nitrate reductase / nitrite oxidoreductase, beta subunit: narH (GHH_c18690); assimilatory nitrate reductase catalytic subunit: nasC (GHH_c19090); nitrate reductase gamma subunit: narI (GHH_c18710).
Step 2: Nitrite <=> Ammonia. Ammonia + 3 NAD+ + 2 H2O <=> Nitrite + 3 NADH + 3 H+ (R00787, EC 1.7.1.4). Catalysed by nitrite reductase [NAD(P)H] small subunit: nasE (GHH_c19100); nitrite reductase [NAD(P)H] large subunit: nasD (GHH_c19110). Alternatively: Ammonia + 3 NADP+ + 2 H2O <=> Nitrite + 3 NADPH + 3 H+ (R00789, EC 1.7.1.4). Catalysed by nitrite reductase [NAD(P)H] small subunit: nasE; nitrite reductase [NAD(P)H] large subunit: nasD.

Reaction sequence 49
Step 1: Pyruvate + Thiamin diphosphate => 2-(alpha-Hydroxyethyl)thiamine diphosphate. Pyruvate + Thiamin diphosphate <=> 2-(alpha-Hydroxyethyl)thiamine diphosphate + CO2 (R00014, EC 1.2.4.1, 2.2.1.6). Catalysed by pyruvate dehydrogenase E1 component subunit alpha: pdhA1 (GHH_c09970), pdhA3 (GHH_c33070); pyruvate dehydrogenase E1 component subunit beta: pdhB1 (GHH_c09980), pdhB3 (GHH_c33060); acetolactate synthase I/II/III large subunit: GHH_c03940, ilvB1, ilvB2; acetolactate synthase I/III small subunit: ilvH.

This pathway is Metabolic pathways - Geobacillus sp. GHH01.
KEGG pathway ggh01100
